EMBL GEMs Clostridium chauvoei JF4335: Lipopolysaccharide Biosynthesis / Recycling
Organism: Clostridium chauvoei JF4335
4 reactions.
The model file names no subsystems; reactions are grouped by the subsystem or pathway that their identifiers have in BiGG, VMH, KEGG or MetaCyc, so a group may be only a fragment of its pathway.

reaction | equation | compartment | EC | gene rule | PMID
OGLT: Galactosyltransferase LPS O antigen biosynthesis | Undecaprenyl phosphate + UDPgalactose -> UMP + Undecaprenyl-diphosphate-galactose | cytosol | - | - | -
ORLT: Rhamnosyl transferase LPS O antigen biosynthesis | DTDP-L-rhamnose + Undecaprenyl-diphosphate-galactose -> DTDP + H+ + Undecaprenyl-diphosphate-galactose-rhamnose | cytosol | - | - | -
OMLT: Mannosyl transferase LPS O antigen biosynthesis | GDP-D-mannose + Undecaprenyl-diphosphate-galactose-rhamnose -> GDP + H+ + Undecaprenyl-diphosphate-galactose-rhamnose-mannose | cytosol | - | - | -
OALT: Abequosyl transferase LPS O antigen biosynthesis | Undecaprenyl-diphosphate-galactose-rhamnose-mannose + CDP-abequose -> CDP + H+ + Undecaprenyl diphosphate galactose-rhamnose-mannose-abequose | cytosol | - | - | -